Cardiolipin Biosynthesis CL(20:2(11Z,14Z)/18:4(6Z,9Z,12Z,15Z)/22:5(7Z,10Z,13Z,16Z,19Z)/18:0) (SMP0244053)

Organism: Homo sapiens
Category: Metabolite Pathway / Metabolic

Summary:
Cardiolipin (CL) is an important component of the inner mitochondrial membrane where it constitutes about 20% of the total lipid composition. It is essential for the optimal function of numerous enzymes that are involved in mitochondrial energy metabolism (Wikipedia). Cardiolipin biosynthesis occurs mainly in the mitochondria, but there also exists an alternative synthesis route for CDP-diacylglycerol that takes place in the endoplasmic reticulum. This second route may supplement this pathway. All membrane-localized enzymes are coloured dark green in the image. First, dihydroxyacetone phosphate (or glycerone phosphate) from glycolysis is used by the cytosolic enzyme glycerol-3-phosphate dehydrogenase [NAD(+)] to synthesize sn-glycerol 3-phosphate. Second, the mitochondrial outer membrane enzyme glycerol-3-phosphate acyltransferase esterifies an acyl-group to the sn-1 position of sn-glycerol 3-phosphate to form 1-acyl-sn-glycerol 3-phosphate (lysophosphatidic acid or LPA). Third, the enzyme 1-acyl-sn-glycerol-3-phosphate acyltransferase converts LPA into phosphatidic acid (PA or 1,2-diacyl-sn-glycerol 3-phosphate) by esterifying an acyl-group to the sn-2 position of the glycerol backbone. PA is then transferred to the inner mitochondrial membrane to continue cardiolipin synthesis. Fourth, magnesium-dependent phosphatidate cytidylyltransferase catalyzes the conversion of PA into CDP-diacylglycerol. Fifth, CDP-diacylglycerol--glycerol-3-phosphate 3-phosphatidyltransferase synthesizes phosphatidylglycerophosphate (PGP). Sixth, phosphatidylglycerophosphatase and protein-tyrosine phosphatase dephosphorylates PGP to form phosphatidylglycerol (PG). Last, cardiolipin synthase catalyzes the synthesis of cardiolipin by transferring a phosphatidyl group from a second CDP-diacylglycerol to PG. It requires a divalent metal cation cofactor.

Reactions among these elements:
1. Dihydroxyacetone phosphate + NADH => Glycerol 3-phosphate + NAD; catalyst: Glycerol-3-phosphate dehydrogenase [NAD(+)], cytoplasmic (GPD1)
2. Eicosadienoyl-CoA + Glycerol 3-phosphate => Coenzyme A + LysoPA(20:2(11Z,14Z)/0:0); catalyst: Glycerol-3-phosphate acyltransferase (GPAM)

Proteins:
Glycerol-3-phosphate dehydrogenase [NAD(+)], cytoplasmic (GPD1, P21695); 1-Acyl-sn-glycerol-3-phosphate acyltransferase epsilon (AGPAT5, Q9NUQ2); Phosphatidate cytidylyltransferase 2 (CDS2, O95674); CDP-diacylglycerol--glycerol-3-phosphate 3-phosphatidyltransferase, mitochondrial (PGS1, Q32NB8); Phosphatidylglycerophosphatase and protein-tyrosine phosphatase 1 (PTPMT1, Q8WUK0); Cardiolipin synthase (CRLS1, Q9UJA2); Glycerol-3-phosphate acyltransferase

Genes in the diagram:
GPAM

Metabolites:
CDP-DG(22:5(7Z,10Z,13Z,16Z,19Z)/18:0); Coenzyme A; Cytidine monophosphate; Cytidine triphosphate; Dihydroxyacetone phosphate; Eicosadienoyl-CoA; Glycerol 3-phosphate; Hydrogen Ion; LysoPA(20:2(11Z,14Z)/0:0); NAD; NADH; PA(20:2(11Z,14Z)/18:4(6Z,9Z,12Z,15Z)); PG(16:0/16:0); Phosphate; Pyrophosphate; Stearidonoyl-CoA; Water

References:
PMID 16678169, PMID 21173190, PMID 22409430, PMID 16460752, PMID 24549054, PMID 7772607, PMID 14702039, PMID 17974005